minimal_trustworthy_baseline_v1_glucose_corrected_TH (nk17111025-hub/ATCC23270-GEM): Alanine and Aspartate Metabolism
Organism: an organism or community that the file does not name
3 reactions.
The model file names no subsystems; reactions are grouped by the subsystem or pathway that their identifiers have in BiGG, VMH, KEGG or MetaCyc, so a group may be only a fragment of its pathway.

1. alanine racemase, EC 5.1.1.1
   L-Alanine <=> D-Alanine  (cytoplasm)

2. asparagine synthase (glutamine-hydrolysing), EC 6.3.5.4
   H2O + ATP + L-Aspartate + L-Glutamine => H+ + L-Glutamate + Pyrophosphate + L-Asparagine + AMP  (cytoplasm)

3. aspartate transaminase, EC 2.6.1.1
   L-Aspartate + 2-Oxoglutarate <=> L-Glutamate + Oxaloacetate  (cytoplasm)